A KEGG organism pathway
Organism: Mycobacterium tuberculosis variant bovis BCG Mexico (Prokaryotes > Bacteria > Actinomycetota > Mycobacterium)
Derived from the reference map by orthology, which does not show that the pathway is active here.

## Genes
  ssb (BCGMEX_0055): Single-stranded DNA-binding protein [K03111]
  BCGMEX_2489c: Single-strand DNA binding protein [K03111]
  recF (BCGMEX_0003): DNA recombination and repair protein RecF [K03629]
  recO (BCGMEX_2365c): DNA recombination and repair protein [K03584]
  recR (BCGMEX_3776c): Recombination protein [K06187]
  recA (BCGMEX_2743c): Protein recA [K03553]
  polA (BCGMEX_1639): DNA polymerase I [K02335; EC 2.7.7.7]
  ruvA (BCGMEX_2609c): Holliday junction DNA helicase motor protein [K03550]
  ruvB (BCGMEX_2608c): Holliday junction DNA helicase [K03551; EC 5.6.2.4]
  ruvC (BCGMEX_2610c): Crossover junction endodeoxyribonuclease ruvC [K01159; EC 3.1.21.10]
  recG (BCGMEX_2990c): ATP-dependent DNA helicase [K03655; EC 5.6.2.4]
  recBa (BCGMEX_0648c): Putative exodeoxyribonuclease V beta chain [K03582; EC 3.1.11.5]
  recC (BCGMEX_0649c): Putative exodeoxyribonuclease V gamma chain [K03583; EC 3.1.11.5]
  recD (BCGMEX_0646c): Putative exodeoxyribonuclease V alpha chain [K03581; EC 3.1.11.5]
  dnaE (BCGMEX_1572): DNA polymerase III alpha subunit [K02337; EC 2.7.7.7]
  dnaN (BCGMEX_0002): DNA polymerase III beta subunit [K02338; EC 2.7.7.7]
  dnaZX (BCGMEX_3782c): DNA polymerase III subunits gamma and tau [K02343; EC 2.7.7.7]
  BCGMEX_2419c: Hypothetical protein [K02340; EC 2.7.7.7]
  BCGMEX_3700c: DNA polymerase III subunit delta [K02341; EC 2.7.7.7]
  BCGMEX_2194: Hypothetical protein [K02342; EC 2.7.7.7]
  dnaQ (BCGMEX_3772c): DNA polymerase III subunit epsilon [K02342; EC 2.7.7.7]
  priA (BCGMEX_1435): Primosome assembly protein [K04066; EC 5.6.2.4]

Name of this pathway: Homologous recombination - Mycobacterium tuberculosis variant bovis BCG Mexico
KEGG pathway mbm03440
Class: Genetic Information Processing > Replication and repair
